Pathway: Steroid degradation - Citrobacter sp. CRE-46
KEGG pathway cie00984
Organism: Citrobacter sp. CRE-46 (Prokaryotes > Bacteria > Enterobacteria > Citrobacter)
The steps and any description are KEGG's general ones. This genome's genes are matched to them by orthology.
Only part of this genome's gene assignments is listed here.
Class: Metabolism > Xenobiotics biodegradation and metabolism

Reactions
* 3-[(3aS,4S,5R,7aS)-5-Hydroxy-7a-methyl-1-oxooctahydro-1H-inden-4-yl]-3-oxopropanoyl-CoA => Acetyl-CoA + (3aS,4S,5R,7aS)-5-Hydroxy-7a-methyl-1-oxooctahydro-1H-indene-4-carboxyl-CoA. 3-[(3aS,4S,5R,7aS)-5-Hydroxy-7a-methyl-1-oxooctahydro-1H-inden-4-yl]-3-oxopropanoyl-CoA + CoA <=> (3aS,4S,5R,7aS)-5-Hydroxy-7a-methyl-1-oxooctahydro-1H-indene-4-carboxyl-CoA + Acetyl-CoA (R13479, EC 2.3.1.16). Catalysed by acetyl-CoA acyltransferase: fadA (AN232_03805), fadI (AN232_12140).
* 9-Carboxy-6-methyl-3,7-dioxononanoyl-CoA => Acetyl-CoA + 7-Carboxy-4-methyl-5-oxoheptanoyl-CoA. 9-Carboxy-6-methyl-3,7-dioxononanoyl-CoA + CoA <=> 7-Carboxy-4-methyl-5-oxoheptanoyl-CoA + Acetyl-CoA (R13483, EC 2.3.1.16). Catalysed by acetyl-CoA acyltransferase: fadA, fadI.
* 3,24-Dioxocholest-4-en-26-oyl-CoA => Propanoyl-CoA + 3-Oxochol-4-en-24-oyl-CoA. 3,24-Dioxocholest-4-en-26-oyl-CoA + CoA <=> 3-Oxochol-4-en-24-oyl-CoA + Propanoyl-CoA (R13467, EC 2.3.1.16). Catalysed by acetyl-CoA acyltransferase: fadA, fadI.
* 3,22-Dioxochol-4-en-24-oyl-CoA => Acetyl-CoA + 3-Oxopregnene-20-carboxyl-CoA. 3,22-Dioxochol-4-en-24-oyl-CoA + CoA <=> 3-Oxopregnene-20-carboxyl-CoA + Acetyl-CoA (R13471, EC 2.3.1.16). Catalysed by acetyl-CoA acyltransferase: fadA, fadI.
